Pathway: Carbon metabolism - Xenorhabdus stockiae
KEGG pathway xsk01200
Organism: Xenorhabdus stockiae (Prokaryotes > Bacteria > Enterobacteria > Xenorhabdus)
The steps and any description are KEGG's general ones. This genome's genes are matched to them by orthology.
Only part of this genome's gene assignments is listed here.
Class: Pathway map

[Citrate cycle (TCA cycle, Krebs cycle) (module M00009, complete in this genome)]
1) Acetyl-CoA + Oxaloacetate <=> Citrate. Citrate + CoA <=> Acetyl-CoA + H2O + Oxaloacetate (R00351, EC 2.3.3.5). Catalysed by 2-methylcitrate synthase: prpC (AB0856_001109).
2) Citrate => Isocitrate. Citrate <=> cis-Aconitate + H2O (R01325, EC 4.2.1.3). Catalysed by aconitate hydratase 2 / 2-methylisocitrate dehydratase: acnB (AB0856_000998). Then: Isocitrate <=> cis-Aconitate + H2O (R01900, EC 4.2.1.3). Catalysed by aconitate hydratase 2 / 2-methylisocitrate dehydratase: acnB. Alternatively: Citrate <=> Isocitrate (R01324, EC 4.2.1.3). Catalysed by aconitate hydratase 2 / 2-methylisocitrate dehydratase: acnB.
3) Isocitrate => 2-Oxoglutarate. Isocitrate + NADP+ <=> Oxalosuccinate + NADPH + H+ (R01899, EC 1.1.1.42). Catalysed by isocitrate dehydrogenase: icd (AB0856_002555). Then: Oxalosuccinate <=> 2-Oxoglutarate + CO2 (R00268, EC 1.1.1.42). Catalysed by isocitrate dehydrogenase: icd. Alternatively: Isocitrate + NADP+ <=> 2-Oxoglutarate + CO2 + NADPH + H+ (R00267, EC 1.1.1.42). Catalysed by isocitrate dehydrogenase: icd.
4) 2-Oxoglutarate + Enzyme N6-(lipoyl)lysine => [Dihydrolipoyllysine-residue succinyltransferase] S-succinyldihydrolipoyllysine. 2-Oxoglutarate + Thiamin diphosphate <=> 3-Carboxy-1-hydroxypropyl-ThPP + CO2 (R00621, EC 1.2.4.2). Catalysed by 2-oxoglutarate dehydrogenase E1 component: sucA (AB0856_002863). Then: 3-Carboxy-1-hydroxypropyl-ThPP + Enzyme N6-(lipoyl)lysine <=> [Dihydrolipoyllysine-residue succinyltransferase] S-succinyldihydrolipoyllysine + Thiamin diphosphate (R03316, EC 1.2.4.2). Catalysed by 2-oxoglutarate dehydrogenase E1 component: sucA. Alternatively: 2-Oxoglutarate + Enzyme N6-(lipoyl)lysine <=> [Dihydrolipoyllysine-residue succinyltransferase] S-succinyldihydrolipoyllysine + CO2 (R01700, EC 1.2.4.2). Catalysed by 2-oxoglutarate dehydrogenase E1 component: sucA.
5) [Dihydrolipoyllysine-residue succinyltransferase] S-succinyldihydrolipoyllysine => Succinyl-CoA + Enzyme N6-(dihydrolipoyl)lysine. Succinyl-CoA + Enzyme N6-(dihydrolipoyl)lysine <=> CoA + [Dihydrolipoyllysine-residue succinyltransferase] S-succinyldihydrolipoyllysine (R02570, EC 2.3.1.61). Catalysed by 2-oxoglutarate dehydrogenase E2 component (dihydrolipoamide succinyltransferase): odhB (AB0856_002862).
6) Enzyme N6-(dihydrolipoyl)lysine => Enzyme N6-(lipoyl)lysine. Enzyme N6-(dihydrolipoyl)lysine + NAD+ <=> Enzyme N6-(lipoyl)lysine + NADH + H+ (R07618, EC 1.8.1.4). Catalysed by dihydrolipoyl dehydrogenase: lpdA (AB0856_000997).
7) Succinyl-CoA <=> Succinate. ATP + Succinate + CoA <=> ADP + Orthophosphate + Succinyl-CoA (R00405, EC 6.2.1.5). Catalysed by succinyl-CoA synthetase alpha subunit: sucD (AB0856_002860); succinyl-CoA synthetase beta subunit: sucC (AB0856_002861).
8) Succinate <=> Fumarate. Quinone + Succinate <=> Hydroquinone + Fumarate (R02164, EC 1.3.5.1). Catalysed by succinate dehydrogenase flavoprotein subunit: sdhA (AB0856_002865); succinate dehydrogenase membrane anchor subunit: sdhD (AB0856_002866); succinate dehydrogenase flavoprotein subunit: frdA (AB0856_000412); succinate dehydrogenase iron-sulfur subunit: AB0856_000411; succinate dehydrogenase subunit C: frdC (AB0856_000410); succinate dehydrogenase subunit D: frdD (AB0856_000409).
9) Fumarate <=> (S)-Malate. (S)-Malate <=> Fumarate + H2O (R01082, EC 4.2.1.2). Catalysed by fumarate hydratase, class II: fumC (AB0856_002116).
10) (S)-Malate <=> Oxaloacetate. (S)-Malate + NAD+ <=> Oxaloacetate + NADH + H+ (R00342, EC 1.1.1.37). Catalysed by malate dehydrogenase: mdh (AB0856_003668).

[Glycolysis, core module involving three-carbon compounds (module M00002, complete in this genome)]
1) Glycerone phosphate <=> D-Glyceraldehyde 3-phosphate. D-Glyceraldehyde 3-phosphate <=> Glycerone phosphate (R01015, EC 5.3.1.1). Catalysed by triosephosphate isomerase (TIM): tpiA (AB0856_003877).
2) D-Glyceraldehyde 3-phosphate <=> 3-Phospho-D-glyceroyl phosphate. D-Glyceraldehyde 3-phosphate + Orthophosphate + NAD+ <=> 3-Phospho-D-glyceroyl phosphate + NADH + H+ (R01061, EC 1.2.1.12). Catalysed by glyceraldehyde 3-phosphate dehydrogenase (phosphorylating): gap (AB0856_000981), gapA (AB0856_002226).
3) 3-Phospho-D-glyceroyl phosphate <=> 3-Phospho-D-glycerate. ATP + 3-Phospho-D-glycerate <=> ADP + 3-Phospho-D-glyceroyl phosphate (R01512, EC 2.7.2.3). Catalysed by phosphoglycerate kinase: pgk (AB0856_000928).
4) 3-Phospho-D-glycerate <=> 2-Phospho-D-glycerate. 2-Phospho-D-glycerate <=> 3-Phospho-D-glycerate (R01518, EC 5.4.2.11). Catalysed by 2,3-bisphosphoglycerate-dependent phosphoglycerate mutase: gpmA (AB0856_002842); 2,3-bisphosphoglycerate-dependent phosphoglycerate mutase: gpmB (AB0856_000667).
5) 2-Phospho-D-glycerate <=> Phosphoenolpyruvate. 2-Phospho-D-glycerate <=> Phosphoenolpyruvate + H2O (R00658, EC 4.2.1.11). Catalysed by enolase 1/2/3: eno (AB0856_003224).
6) Phosphoenolpyruvate => Pyruvate. ATP + Pyruvate <=> ADP + Phosphoenolpyruvate (R00200, EC 2.7.1.40). Catalysed by pyruvate kinase: pyk (AB0856_001876), pykF (AB0856_002289).

[Pentose phosphate pathway, oxidative phase, glucose-6P => ribulose-5P (module M00006, complete in this genome)]
1) beta-D-Glucose 6-phosphate => D-Glucono-1,5-lactone 6-phosphate. beta-D-Glucose 6-phosphate + NADP+ <=> D-Glucono-1,5-lactone 6-phosphate + NADPH + H+ (R02736, EC 1.1.1.363, 1.1.1.49). Catalysed by glucose-6-phosphate 1-dehydrogenase: zwf (AB0856_001878). Alternatively: beta-D-Glucose 6-phosphate + NAD+ <=> D-Glucono-1,5-lactone 6-phosphate + NADH + H+ (R10907, EC 1.1.1.363). Catalysed by glucose-6-phosphate 1-dehydrogenase: zwf.
2) D-Glucono-1,5-lactone 6-phosphate => 6-Phospho-D-gluconate. D-Glucono-1,5-lactone 6-phosphate + H2O <=> 6-Phospho-D-gluconate (R02035, EC 3.1.1.31). Catalysed by 6-phosphogluconolactonase: pgl (AB0856_002832).
3) 6-Phospho-D-gluconate => D-Ribulose 5-phosphate. 6-Phospho-D-gluconate + NADP+ <=> D-Ribulose 5-phosphate + CO2 + NADPH + H+ (R01528, EC 1.1.1.44). Catalysed by 6-phosphogluconate dehydrogenase: gndA (AB0856_002753). Alternatively: 6-Phospho-D-gluconate + NAD+ <=> D-Ribulose 5-phosphate + CO2 + NADH + H+ (R10221, EC 1.1.1.343). Catalysed by 6-phosphogluconate dehydrogenase: gndA.

[Pentose phosphate pathway, non-oxidative phase, fructose-6P => ribose-5P (module M00007, complete in this genome)]
1) D-Fructose 6-phosphate + D-Glyceraldehyde 3-phosphate <=> D-Erythrose 4-phosphate + D-Xylulose 5-phosphate (R01067, EC 2.2.1.1). Catalysed by transketolase: tkt (AB0856_000926).
2) D-Erythrose 4-phosphate + D-Fructose 6-phosphate <=> Sedoheptulose 7-phosphate + D-Glyceraldehyde 3-phosphate. Sedoheptulose 7-phosphate + D-Glyceraldehyde 3-phosphate <=> D-Erythrose 4-phosphate + D-Fructose 6-phosphate (R08575, EC 2.2.1.2). Catalysed by transaldolase: tal (AB0856_000659).
3) Sedoheptulose 7-phosphate + D-Glyceraldehyde 3-phosphate <=> D-Ribose 5-phosphate + D-Xylulose 5-phosphate (R01641, EC 2.2.1.1). Catalysed by transketolase: tkt.
4) D-Xylulose 5-phosphate <=> D-Ribulose 5-phosphate. Reaction R01529.
5) D-Ribulose 5-phosphate <=> D-Ribose 5-phosphate. D-Ribose 5-phosphate <=> D-Ribulose 5-phosphate (R01056, EC 5.3.1.6). Catalysed by ribose 5-phosphate isomerase A: rpiA (AB0856_001005).

[Entner-Doudoroff pathway, glucose-6P => glyceraldehyde-3P + pyruvate (module M00008, complete in this genome)]
1) beta-D-Glucose 6-phosphate => D-Glucono-1,5-lactone 6-phosphate. Reaction R02736 (zwf), as in step 1 of module M00006.
2) D-Glucono-1,5-lactone 6-phosphate => 6-Phospho-D-gluconate. Reaction R02035 (pgl), as in step 2 of module M00006.
3) 6-Phospho-D-gluconate => 2-Dehydro-3-deoxy-6-phospho-D-gluconate. 6-Phospho-D-gluconate <=> 2-Dehydro-3-deoxy-6-phospho-D-gluconate + H2O (R02036, EC 4.2.1.12). Catalysed by phosphogluconate dehydratase: edd (AB0856_000788).
4) 2-Dehydro-3-deoxy-6-phospho-D-gluconate <=> D-Glyceraldehyde 3-phosphate + Pyruvate (R05605, EC 4.1.2.14). Catalysed by 2-dehydro-3-deoxyphosphogluconate aldolase / (4S)-4-hydroxy-2-oxoglutarate aldolase: AB0856_000787.

[Phosphate acetyltransferase-acetate kinase pathway, acetyl-CoA => acetate (module M00579, complete in this genome)]
1) Acetyl-CoA <=> Acetyl phosphate. Acetyl-CoA + Orthophosphate <=> CoA + Acetyl phosphate (R00230, EC 2.3.1.8). Catalysed by phosphate acetyltransferase: pta (AB0856_001346).
2) Acetyl phosphate <=> Acetate. ATP + Acetate <=> ADP + Acetyl phosphate (R00315, EC 2.7.2.1). Catalysed by acetate kinase: ackA (AB0856_001347).

[Reductive pentose phosphate cycle (Calvin cycle) (module M00165, partly present)]
1) CO2 + D-Ribulose 1,5-bisphosphate => 3-Phospho-D-glycerate. Reaction R00024.
2) 3-Phospho-D-glycerate <=> 3-Phospho-D-glyceroyl phosphate. Reaction R01512 (pgk), as in step 3 of module M00002.
3) 3-Phospho-D-glyceroyl phosphate <=> D-Glyceraldehyde 3-phosphate. Reaction R01061 (gap, gapA), as in step 2 of module M00002.
4) D-Glyceraldehyde 3-phosphate <=> Glycerone phosphate. Reaction R01015 (tpiA), as in step 1 of module M00002.
5) D-Glyceraldehyde 3-phosphate + Glycerone phosphate <=> D-Fructose 1,6-bisphosphate. D-Fructose 1,6-bisphosphate <=> Glycerone phosphate + D-Glyceraldehyde 3-phosphate (R01068, EC 4.1.2.13). Catalysed by fructose-bisphosphate aldolase, class II: fbaA (AB0856_000929); fructose-bisphosphate aldolase, class I: fbaB (AB0856_002516).
6) D-Fructose 1,6-bisphosphate => D-Fructose 6-phosphate. D-Fructose 1,6-bisphosphate + H2O <=> D-Fructose 6-phosphate + Orthophosphate (R00762, EC 3.1.3.11). Catalysed by fructose-1,6-bisphosphatase I: fbp (AB0856_003671).
7) D-Fructose 6-phosphate + D-Glyceraldehyde 3-phosphate <=> D-Erythrose 4-phosphate + D-Xylulose 5-phosphate. Reaction R01067 (tkt), as in step 1 of module M00007.
8) D-Erythrose 4-phosphate + Glycerone phosphate => Sedoheptulose 1,7-bisphosphate. Sedoheptulose 1,7-bisphosphate <=> Glycerone phosphate + D-Erythrose 4-phosphate (R01829, EC 4.1.2.13). Catalysed by fructose-bisphosphate aldolase, class II: fbaA; fructose-bisphosphate aldolase, class I: fbaB.
9) From the product of step 7: D-Erythrose 4-phosphate + D-Fructose 6-phosphate <=> Sedoheptulose 7-phosphate + D-Glyceraldehyde 3-phosphate. Reaction R08575 (tal), as in step 2 of module M00007.
10) From the product of step 8: Sedoheptulose 1,7-bisphosphate => Sedoheptulose 7-phosphate. Reaction R01845.
11) Sedoheptulose 7-phosphate + D-Glyceraldehyde 3-phosphate <=> D-Ribose 5-phosphate + D-Xylulose 5-phosphate. Reaction R01641 (tkt), as in step 3 of module M00007.
12) D-Ribose 5-phosphate <=> D-Ribulose 5-phosphate. Reaction R01056 (rpiA), as in step 5 of module M00007.
13) From the product of step 11: D-Xylulose 5-phosphate <=> D-Ribulose 5-phosphate. Reaction R01529.
14) D-Ribulose 5-phosphate => D-Ribulose 1,5-bisphosphate. Reaction R01523.

[Glycolysis (Embden-Meyerhof pathway), glucose => pyruvate (module M00001, partly present)]
1) alpha-D-Glucose => alpha-D-Glucose 6-phosphate. Reaction R01786 or R02189 or R09085.
2) alpha-D-Glucose 6-phosphate <=> D-Fructose 6-phosphate (R13199, EC 5.3.1.9). Catalysed by glucose-6-phosphate isomerase: pgi (AB0856_000791).
3) D-Fructose 6-phosphate => D-Fructose 1,6-bisphosphate. ATP + D-Fructose 6-phosphate <=> ADP + D-Fructose 1,6-bisphosphate (R00756, EC 2.7.1.11). Catalysed by 6-phosphofructokinase 1: pfkA (AB0856_003879).
4) D-Fructose 1,6-bisphosphate <=> Glycerone phosphate + D-Glyceraldehyde 3-phosphate. Reaction R01068 (fbaA, fbaB), as in step 5 of module M00165.
5) Glycerone phosphate <=> D-Glyceraldehyde 3-phosphate. Reaction R01015 (tpiA), as in step 1 of module M00002.
6) D-Glyceraldehyde 3-phosphate <=> 3-Phospho-D-glyceroyl phosphate. Reaction R01061 (gap, gapA), as in step 2 of module M00002.
7) 3-Phospho-D-glyceroyl phosphate <=> 3-Phospho-D-glycerate. Reaction R01512 (pgk), as in step 3 of module M00002.
8) 3-Phospho-D-glycerate <=> 2-Phospho-D-glycerate. Reaction R01518 (gpmA, gpmB), as in step 4 of module M00002.
9) 2-Phospho-D-glycerate <=> Phosphoenolpyruvate. Reaction R00658 (eno), as in step 5 of module M00002.
10) Phosphoenolpyruvate => Pyruvate. Reaction R00200 (pyk, pykF), as in step 6 of module M00002.

[Glycine cleavage system (module M00621, partly present)]
1) Glycine + Lipoylprotein => [Protein]-S8-aminomethyldihydrolipoyllysine + CO2. Reaction R03425.
2) [Protein]-S8-aminomethyldihydrolipoyllysine + Tetrahydrofolate <=> Dihydrolipoylprotein + 5,10-Methylenetetrahydrofolate + Ammonia (R04125, EC 2.1.2.10). Catalysed by glycine cleavage system T protein (aminomethyltransferase): gcvT (AB0856_001014).
3) Dihydrolipoylprotein => Lipoylprotein. Dihydrolipoylprotein + NAD+ <=> Lipoylprotein + NADH + H+ (R03815, EC 1.8.1.4). Catalysed by dihydrolipoyl dehydrogenase: lpdA.
4) From the substrate of step 2: Glycine + Tetrahydrofolate => Ammonia + 5,10-Methylenetetrahydrofolate. Glycine + Tetrahydrofolate + NAD+ <=> 5,10-Methylenetetrahydrofolate + Ammonia + CO2 + NADH + H+ (R01221, EC 1.4.1.27). Catalysed by dihydrolipoyl dehydrogenase: lpdA; glycine cleavage system T protein (aminomethyltransferase): gcvT; glycine cleavage system H protein: gcvH (AB0856_001015).

[Serine biosynthesis, glycerate-3P => serine (module M00020, partly present)]
1) 3-Phospho-D-glycerate => 3-Phosphonooxypyruvate. Reaction R01513.
2) 3-Phosphonooxypyruvate => O-Phospho-L-serine. O-Phospho-L-serine + 2-Oxoglutarate <=> 3-Phosphonooxypyruvate + L-Glutamate (R04173, EC 2.6.1.52). Catalysed by phosphoserine aminotransferase: serC (AB0856_002705).
3) O-Phospho-L-serine => L-Serine. O-Phospho-L-serine + H2O <=> L-Serine + Orthophosphate (R00582, EC 3.1.3.3). Catalysed by phosphoserine phosphatase: serB (AB0856_000675).

[C4-dicarboxylic acid cycle, phosphoenolpyruvate carboxykinase type (module M00170, partly present)]
1) Phosphoenolpyruvate => Oxaloacetate. Orthophosphate + Oxaloacetate <=> H2O + Phosphoenolpyruvate + CO2 (R00345, EC 4.1.1.31). Catalysed by phosphoenolpyruvate carboxylase: ppc (AB0856_003858).
2) Oxaloacetate <=> L-Aspartate. Reaction R00355.
3) L-Aspartate <=> Oxaloacetate. Reaction R00355.
4) Oxaloacetate => Phosphoenolpyruvate. ATP + Oxaloacetate <=> ADP + Phosphoenolpyruvate + CO2 (R00341, EC 4.1.1.49). Catalysed by phosphoenolpyruvate carboxykinase (ATP): pckA (AB0856_000088).

[Further reactions]
  Acetyl-CoA => Malonyl-CoA. ATP + Acetyl-CoA + HCO3- <=> ADP + Orthophosphate + Malonyl-CoA (R00742, EC 6.4.1.2). Catalysed by acetyl-CoA carboxylase, biotin carboxylase subunit: accC (AB0856_000449); acetyl-CoA carboxylase carboxyl transferase subunit beta: accD (AB0856_001305); acetyl-CoA carboxylase biotin carboxyl carrier protein: accB (AB0856_000450).
  3-Hydroxypropionyl-CoA => Propenoyl-CoA. 3-Hydroxypropionyl-CoA <=> Propenoyl-CoA + H2O (R03045, EC 4.2.1.17). Catalysed by 3-hydroxyacyl-CoA dehydrogenase / enoyl-CoA hydratase / 3-hydroxybutyryl-CoA epimerase: fadJ (AB0856_001278); 3-hydroxyacyl-CoA dehydrogenase / enoyl-CoA hydratase / 3-hydroxybutyryl-CoA epimerase / enoyl-CoA isomerase: fadB (AB0856_000773).
  Crotonoyl-CoA <=> (S)-3-Hydroxybutanoyl-CoA. (S)-3-Hydroxybutanoyl-CoA <=> Crotonoyl-CoA + H2O (R03026, EC 4.2.1.17). Catalysed by 3-hydroxyacyl-CoA dehydrogenase / enoyl-CoA hydratase / 3-hydroxybutyryl-CoA epimerase: fadJ; 3-hydroxyacyl-CoA dehydrogenase / enoyl-CoA hydratase / 3-hydroxybutyryl-CoA epimerase / enoyl-CoA isomerase: fadB.
  (S)-3-Hydroxybutanoyl-CoA <=> Acetoacetyl-CoA. (S)-3-Hydroxybutanoyl-CoA + NAD+ <=> Acetoacetyl-CoA + NADH + H+ (R01975, EC 1.1.1.35). Catalysed by 3-hydroxyacyl-CoA dehydrogenase / enoyl-CoA hydratase / 3-hydroxybutyryl-CoA epimerase: fadJ; 3-hydroxyacyl-CoA dehydrogenase / enoyl-CoA hydratase / 3-hydroxybutyryl-CoA epimerase / enoyl-CoA isomerase: fadB.
  Acetate => Acetyl-CoA. ATP + Acetate + CoA <=> AMP + Diphosphate + Acetyl-CoA (R00235, EC 6.2.1.1). Catalysed by acetyl-CoA synthetase: acs (AB0856_000067).
  10-Formyltetrahydrofolate => 5,10-Methenyltetrahydrofolate. 5,10-Methenyltetrahydrofolate + H2O <=> 10-Formyltetrahydrofolate + H+ (R01655, EC 3.5.4.9). Catalysed by methylenetetrahydrofolate dehydrogenase (NADP+) / methenyltetrahydrofolate cyclohydrolase: folD (AB0856_003290).
  5,10-Methenyltetrahydrofolate => 5,10-Methylenetetrahydrofolate. 5,10-Methylenetetrahydrofolate + NADP+ <=> 5,10-Methenyltetrahydrofolate + NADPH (R01220, EC 1.5.1.5). Catalysed by methylenetetrahydrofolate dehydrogenase (NADP+) / methenyltetrahydrofolate cyclohydrolase: folD.
  5,10-Methylenetetrahydrofolate => 5-Methyltetrahydrofolate. 5-Methyltetrahydrofolate + NAD+ <=> 5,10-Methylenetetrahydrofolate + NADH + H+ (R07168, EC 1.5.1.54). Catalysed by methylenetetrahydrofolate reductase (NADH): metF (AB0856_003855).
  L-Serine => O-Acetyl-L-serine. L-Serine + Acetyl-CoA <=> O-Acetyl-L-serine + CoA (R00586, EC 2.3.1.30). Catalysed by serine O-acetyltransferase: cysE (AB0856_003903).
  D-Ribose 5-phosphate <=> 5-Phospho-alpha-D-ribose 1-diphosphate. ATP + D-Ribose 5-phosphate <=> AMP + 5-Phospho-alpha-D-ribose 1-diphosphate (R01049, EC 2.7.6.1). Catalysed by ribose-phosphate pyrophosphokinase: prs (AB0856_001830).
  (Z)-But-2-ene-1,2,3-tricarboxylate <=> (2S,3R)-3-Hydroxybutane-1,2,3-tricarboxylate. (2S,3R)-3-Hydroxybutane-1,2,3-tricarboxylate <=> (Z)-But-2-ene-1,2,3-tricarboxylate + H2O (R04425, EC 4.2.1.99). Catalysed by aconitate hydratase 2 / 2-methylisocitrate dehydratase: acnB.
  Isocitrate => Glyoxylate. Isocitrate <=> Succinate + Glyoxylate (R00479, EC 4.1.3.1). Catalysed by isocitrate/methylisocitrate lyase: aceA (AB0856_000785).
  Pyruvate => Acetyl-CoA. Pyruvate + CoA + NAD+ <=> Acetyl-CoA + CO2 + NADH + H+ (R00209, EC 1.2.1.104). Catalysed by pyruvate dehydrogenase E1 component: aceE (AB0856_000995); dihydrolipoyl dehydrogenase: lpdA; pyruvate dehydrogenase E2 component (dihydrolipoyllysine-residue acetyltransferase): aceF (AB0856_000996).
  2-Oxoglutarate => Succinyl-CoA. 2-Oxoglutarate + CoA + NAD+ <=> Succinyl-CoA + CO2 + NADH + H+ (R08549, EC 1.2.1.105). Catalysed by 2-oxoglutarate dehydrogenase E1 component: sucA; dihydrolipoyl dehydrogenase: lpdA; 2-oxoglutarate dehydrogenase E2 component (dihydrolipoamide succinyltransferase): odhB.
  alpha-D-Glucose 6-phosphate <=> beta-D-Fructose 6-phosphate (R02740, EC 5.3.1.9). Catalysed by glucose-6-phosphate isomerase: pgi.
  L-Serine => Ammonia + Pyruvate. L-Serine <=> Pyruvate + Ammonia (R00220, EC 4.3.1.19). Catalysed by threonine dehydratase: ilvA (AB0856_003771).
  D-Gluconic acid => 6-Phospho-D-gluconate. ATP + D-Gluconic acid <=> ADP + 6-Phospho-D-gluconate (R01737, EC 2.7.1.12). Catalysed by gluconokinase: gntK (AB0856_003495).
  Formaldehyde => Formate. S-Formylglutathione + H2O <=> Formate + Glutathione (R00527, EC 3.1.2.12). Catalysed by S-formylglutathione hydrolase: fghA (AB0856_000962).

[Other genes on the map]
  prpB (AB0856_001110): methylisocitrate lyase [K03417; EC 4.1.3.30]

[Modules complete in this genome]
  Cysteine biosynthesis, serine => cysteine (M00021)
  Citrate cycle, first carbon oxidation, oxaloacetate => 2-oxoglutarate (M00010)
  Citrate cycle, second carbon oxidation, 2-oxoglutarate => oxaloacetate (M00011)
  Glyoxylate cycle (M00012)
  Glycolysis, core module involving three-carbon compounds (M00002)
  PRPP biosynthesis, ribose-5P => PRPP (M00005)
  Pentose phosphate pathway, oxidative phase, glucose-6P => ribulose-5P (M00006)
  Pentose phosphate pathway, non-oxidative phase, fructose-6P => ribose-5P (M00007)
  Entner-Doudoroff pathway, glucose-6P => glyceraldehyde-3P + pyruvate (M00008)
  Citrate cycle (TCA cycle, Krebs cycle) (M00009)
  Phosphate acetyltransferase-acetate kinase pathway, acetyl-CoA => acetate (M00579)
  CAM (Crassulacean acid metabolism), dark (M00168)
  Pyruvate oxidation, pyruvate => acetyl-CoA (M00307)
  Methylcitrate cycle (M00982)
